Tryptophan metabolism in Carnobacterium maltaromaticum
Subsystem of Carnobacterium_maltaromaticum_A39_bc83_testmultiplegenomes (TheMEMOLab/SalmonMicrobialGenomeAtlas_SMGA), a genome-scale metabolic model of Carnobacterium maltaromaticum. It holds 9 reactions and 14 genes.

1. Acetyl Coenzyme A C-Acetyltransferase, EC 2.3.1.9
   2 Acetyl-CoA <-> Acetoacetyl-CoA + CoA  (cytosol)
   Genes: Carnobacterium_maltaromaticum_A39_bc83__testmultiplegenomes.RAST.CDS.3637 or Carnobacterium_maltaromaticum_A39_bc83__testmultiplegenomes.RAST.CDS.3637

2. anthranilate synthase, EC 4.1.3.27
   chorismate + L-glutamine -> anthranilate + L-glutamate + H+ + Pyruvate  (cytosol)
   Genes: (Carnobacterium_maltaromaticum_A39_bc83__testmultiplegenomes.RAST.CDS.1916 or Carnobacterium_maltaromaticum_A39_bc83__testmultiplegenomes.RAST.CDS.1918 or Carnobacterium_maltaromaticum_A39_bc83__testmultiplegenomes.RAST.CDS.1917) and (Carnobacterium_maltaromaticum_A39_bc83__testmultiplegenomes.RAST.CDS.1915 or Carnobacterium_maltaromaticum_A39_bc83__testmultiplegenomes.RAST.CDS.1914)

3. anthranilate phosphoribosyltransferase, EC 2.4.2.18
   anthranilate + 5-Phospho-alpha-D-ribose 1-diphosphate -> Diphosphate + N-(5-Phospho-D-ribosyl)anthranilate  (cytosol)
   Genes: Carnobacterium_maltaromaticum_A39_bc83__testmultiplegenomes.RAST.CDS.1912 or Carnobacterium_maltaromaticum_A39_bc83__testmultiplegenomes.RAST.CDS.1913

4. phosphoribosylanthranilate isomerase, EC 5.3.1.24
   N-(5-Phospho-D-ribosyl)anthranilate <-> 1-(2-Carboxyphenylamino)-1-deoxy-D-ribulose 5-phosphate  (cytosol)
   Genes: Carnobacterium_maltaromaticum_A39_bc83__testmultiplegenomes.RAST.CDS.1909

5. indole-3-glycerol-phosphate synthase, EC 4.1.1.48
   1-(2-Carboxyphenylamino)-1-deoxy-D-ribulose 5-phosphate + H+ -> C-(3-Indolyl)-glycerol 3-phosphate + CO2 + H2O  (cytosol)
   Genes: Carnobacterium_maltaromaticum_A39_bc83__testmultiplegenomes.RAST.CDS.1911 or Carnobacterium_maltaromaticum_A39_bc83__testmultiplegenomes.RAST.CDS.1910

6. tryptophan synthase (indoleglycerol phosphate), EC 4.2.1.20
   C-(3-Indolyl)-glycerol 3-phosphate + L-serine -> Glyceraldehyde 3-phosphate + H2O + L-tryptophan  (cytosol)
   Genes: Carnobacterium_maltaromaticum_A39_bc83__testmultiplegenomes.RAST.CDS.1906 and (Carnobacterium_maltaromaticum_A39_bc83__testmultiplegenomes.RAST.CDS.1907 or Carnobacterium_maltaromaticum_A39_bc83__testmultiplegenomes.RAST.CDS.1908)

7. (1S,2R)-1-C-(indol-3-yl)glycerol 3-phosphate
   C-(3-Indolyl)-glycerol 3-phosphate <-> Glyceraldehyde 3-phosphate + Indole  (cytosol)
   Genes: (Carnobacterium_maltaromaticum_A39_bc83__testmultiplegenomes.RAST.CDS.1908 or Carnobacterium_maltaromaticum_A39_bc83__testmultiplegenomes.RAST.CDS.1907) and Carnobacterium_maltaromaticum_A39_bc83__testmultiplegenomes.RAST.CDS.1906

8. tryptophan synthase (indole), EC 4.2.1.122, 4.2.1.20
   Indole + L-serine -> H2O + L-tryptophan  (cytosol)
   Genes: Carnobacterium_maltaromaticum_A39_bc83__testmultiplegenomes.RAST.CDS.1906 and (Carnobacterium_maltaromaticum_A39_bc83__testmultiplegenomes.RAST.CDS.1907 or Carnobacterium_maltaromaticum_A39_bc83__testmultiplegenomes.RAST.CDS.1908)

9. anthranilate synthase 2, EC 4.1.3.27
   chorismate + Ammonium -> anthranilate + H2O + H+ + Pyruvate  (cytosol)
   Genes: (Carnobacterium_maltaromaticum_A39_bc83__testmultiplegenomes.RAST.CDS.1915 or Carnobacterium_maltaromaticum_A39_bc83__testmultiplegenomes.RAST.CDS.1914) and (Carnobacterium_maltaromaticum_A39_bc83__testmultiplegenomes.RAST.CDS.1917 or Carnobacterium_maltaromaticum_A39_bc83__testmultiplegenomes.RAST.CDS.1918 or Carnobacterium_maltaromaticum_A39_bc83__testmultiplegenomes.RAST.CDS.1916)

Genes: Carnobacterium_maltaromaticum_A39_bc83__testmultiplegenomes.RAST.CDS.3637, Carnobacterium_maltaromaticum_A39_bc83__testmultiplegenomes.RAST.CDS.1912, Carnobacterium_maltaromaticum_A39_bc83__testmultiplegenomes.RAST.CDS.1913, Carnobacterium_maltaromaticum_A39_bc83__testmultiplegenomes.RAST.CDS.1916, Carnobacterium_maltaromaticum_A39_bc83__testmultiplegenomes.RAST.CDS.1918, Carnobacterium_maltaromaticum_A39_bc83__testmultiplegenomes.RAST.CDS.1917, Carnobacterium_maltaromaticum_A39_bc83__testmultiplegenomes.RAST.CDS.1915, Carnobacterium_maltaromaticum_A39_bc83__testmultiplegenomes.RAST.CDS.1914, Carnobacterium_maltaromaticum_A39_bc83__testmultiplegenomes.RAST.CDS.1911, Carnobacterium_maltaromaticum_A39_bc83__testmultiplegenomes.RAST.CDS.1910, Carnobacterium_maltaromaticum_A39_bc83__testmultiplegenomes.RAST.CDS.1909, Carnobacterium_maltaromaticum_A39_bc83__testmultiplegenomes.RAST.CDS.1906, Carnobacterium_maltaromaticum_A39_bc83__testmultiplegenomes.RAST.CDS.1907, Carnobacterium_maltaromaticum_A39_bc83__testmultiplegenomes.RAST.CDS.1908